A KEGG organism pathway
Organism: Chitinophaga sp. XS-30 (Prokaryotes > Bacteria > Bacteroidota > Chitinophaga)
Derived from the reference map by orthology, which does not show that the pathway is active here.

## Reactions
L-Aspartate => 4-Phospho-L-aspartate. ATP + L-Aspartate <=> ADP + 4-Phospho-L-aspartate (R00480, EC 2.7.2.4). Catalysed by aspartate kinase: FW415_08120, FW415_18800; bifunctional aspartokinase / homoserine dehydrogenase 1: thrA (FW415_18940).
Sulfate => Adenylyl sulfate. ATP + Sulfate <=> Diphosphate + Adenylyl sulfate (R00529, EC 2.7.7.4). Catalysed by sulfate adenylyltransferase subunit 1: FW415_09885; sulfate adenylyltransferase subunit 2: FW415_09890.
Pyruvate + L-Aspartate 4-semialdehyde => (2S,4S)-4-Hydroxy-2,3,4,5-tetrahydrodipicolinate. L-Aspartate 4-semialdehyde + Pyruvate <=> (2S,4S)-4-Hydroxy-2,3,4,5-tetrahydrodipicolinate + H2O (R10147, EC 4.3.3.7). Catalysed by 4-hydroxy-tetrahydrodipicolinate synthase: FW415_08715.
(2S,4S)-4-Hydroxy-2,3,4,5-tetrahydrodipicolinate => 2,3,4,5-Tetrahydrodipicolinate. 2,3,4,5-Tetrahydrodipicolinate + NAD+ + H2O <=> (2S,4S)-4-Hydroxy-2,3,4,5-tetrahydrodipicolinate + NADH + H+ (R04198, EC 1.17.1.8). Catalysed by 4-hydroxy-tetrahydrodipicolinate reductase: dapB (FW415_09905).
(2S,4S)-4-Hydroxy-2,3,4,5-tetrahydrodipicolinate => 2,3,4,5-Tetrahydrodipicolinate. 2,3,4,5-Tetrahydrodipicolinate + NADP+ + H2O <=> (2S,4S)-4-Hydroxy-2,3,4,5-tetrahydrodipicolinate + NADPH + H+ (R04199, EC 1.17.1.8). Catalysed by 4-hydroxy-tetrahydrodipicolinate reductase: dapB.

## Other genes on the map
FW415_03080: aspartate-semialdehyde dehydrogenase [K00133; EC 1.2.1.11]

## Compounds on the reference map, across all species
S-Adenosyl-L-methionine; Pyruvate; L-Aspartate; Sulfate; L-Arginine; L-Serine; L-Tyrosine; L-Threonine; Adenylyl sulfate; L-Aspartate 4-semialdehyde; Isonocardicin A; 3-(4-Hydroxyphenyl)pyruvate; Nocardicin E; Nocardicin A; 4-Phospho-L-aspartate; (S)-4-Hydroxymandelate; 4-Hydroxyphenylglyoxylate; 2,3,4,5-Tetrahydrodipicolinate; N-Acetyl-L-2-amino-6-oxopimelate; L-4-Hydroxyphenylglycine; SQ 26180; Nocardicin C; Isonocardicin C; Nocardicin G; (2S,4S)-4-Hydroxy-2,3,4,5-tetrahydrodipicolinate; C20911; C20912; C20913; C20914; C20915; C20916; Tabtoxin; Tabtoxinine-beta-lactam; Isotabtoxin; Tabtoxinine-delta-lactam; N1-Acetyl-tabtoxinine-beta-lactam; Sulfazecin; MM 42842; 3alpha-Hydroxy-3-aminoacylmonobactamic acid

The pathway described above: Monobactam biosynthesis - Chitinophaga sp. XS-30
KEGG pathway chit00261
Class: Metabolism > Biosynthesis of other secondary metabolites

Monobactams are beta-lactam antibiotics containing a monocyclic beta-lactam nucleus, which is structurally different from penicillin and cephalosporin core structures with another fused ring. This diagram shows biosynthesis of nocardicin A, a naturally occurring monobactam, via the pentapeptide formed by condensation of L-4-hydroxyphenylglycine (L-pHPG), L-arginine and L-serine. Other naturally occurring monobactams are also shown but the biosynthetic pathway is not yet fully characterized. Sulfazecin and other 3-aminomonobactamic acid derivatives are derived from serine or threonine, and tabtoxinine-beta-lactam is a phytotoxin. Aztreonam, a synthetic monobactam originally isolated as SQ 26,180 from Chromobacterium violaceum, is the first clinically used monobactam.

## Related pathways
Alanine, aspartate and glutamate metabolism; Glycine, serine and threonine metabolism; Lysine biosynthesis; Phenylalanine, tyrosine and tryptophan biosynthesis
